folate polyglutamylation in an organism or community that the file does not name
Subsystem of filtered-Reactions.tbl (DriesClose/Validation-PaRMMoSaHN), a genome-scale metabolic model of an organism or community that the file does not name. It holds 7 reactions and 3 genes.

- ATP + L-Glutamate + Dihydropteroate → Phosphate + H+ + ADP + Dihydrofolate in the cytosol. 7,8-dihydropteroate:L-glutamate ligase (ADP-forming) (EC 6.3.2.12), encoded by EGBHEG_00145. MetaNetX MNXR97403.
- ATP + L-Glutamate + Tetrahydrofolate → Phosphate + H+ + ADP + THF-L-glutamate in the cytosol. Tetrahydrofolate:L-glutamate gamma-ligase (ADP-forming) (EC 6.3.2.17), encoded by EGBHEG_00145.
- ATP + Formate + Tetrahydrofolate → Phosphate + ADP + 10-Formyltetrahydrofolate in the cytosol. Formate:tetrahydrofolate ligase (ADP-forming) (EC 6.3.4.3), encoded by EGBHEG_22595. KEGG R00943; MetaNetX MNXR99672.
- ATP + L-Glutamate + 10-Formyltetrahydrofolate → Phosphate + H+ + ADP + 10-Formyl-THF-L-glutamate in the cytosol. 10-Formyltetrahydrofolate:L-glutamate ligase (ADP-forming) (EC 6.3.2.12), encoded by EGBHEG_00145. MetaNetX MNXR107108.
- ATP + L-Glutamate + 10-Formyl-THF-L-glutamate → Phosphate + H+ + ADP + 10-Formyl-THF-polyglutamate in the cytosol. 10-Formyltetrahydrofolyl L-glutamate:L-glutamate gamma-ligase (ADP-forming) (EC 6.3.2.17), encoded by EGBHEG_00145.
- H2O + Glycine + 5-10-Methylenetetrahydrofolate ⇌ L-Serine + Tetrahydrofolate in the cytosol. 5,10-Methylenetetrahydrofolate:glycine hydroxymethyltransferase (EC 2.1.2.1), encoded by EGBHEG_00590. KEGG R00945; MetaNetX MNXR100142.
- L-Serine + H4MPT → H2O + Glycine + 5,10-Methylenetetrahydromethanopterin in the cytosol. 5,10-methylenetetrahydromethanopterin:glycine hydroxymethyltransferase (EC 2.1.2.1), encoded by EGBHEG_00590. Closed in the default model.

Genes: EGBHEG_00145, EGBHEG_22595, EGBHEG_00590